Glycolysis / Gluconeogenesis - Marinomonas sp. RS-M-Aa-14
KEGG pathway mrsm00010
Organism: Marinomonas sp. RS-M-Aa-14 (Prokaryotes > Bacteria > other Gammaproteobacteria > Marinomonas)
The steps and any description are KEGG's general ones. This genome's genes are matched to them by orthology.
Only part of this genome's gene assignments is listed here.
Class: Metabolism > Carbohydrate metabolism

Reactions:
  Phosphoenolpyruvate => Pyruvate. ATP + Pyruvate <=> ADP + Phosphoenolpyruvate (R00200, EC 2.7.1.40). Catalysed by pyruvate kinase: pyk (ACJ3XJ_20210).
  Acetate => Acetyl-CoA. ATP + Acetate + CoA <=> AMP + Diphosphate + Acetyl-CoA (R00235, EC 6.2.1.1). Catalysed by acetyl-CoA synthetase: acs (ACJ3XJ_01620).
  D-Glucose 1-phosphate <=> alpha-D-Glucose 6-phosphate (R00959, EC 5.4.2.2). Catalysed by phosphoglucomutase: pgm (ACJ3XJ_05320).
